One subsystem of AGORA2 Salmonella enterica subsp enterica serovar Agona str 21 H 10, a genome-scale metabolic model of Salmonella enterica subsp enterica serovar Agona str 21 H 10, version 2.01: 44 reactions and 67 genes.

reaction | equation | compartment | EC | gene rule | PMID
1-Pyrroline-4-hydroxy-2-carboxylate aminohydrolase (decyclizing) | 1-Pyrroline-4-hydroxy-2-carboxylate + H2O + H+ <-> 2,5-Dioxopentanoate + Ammonium | cytosol | 3.5.4.22 | SA21_RS17455 | -
5-deoxyadenosine nuclosidase | 5-Deoxyadenosine + H2O -> 5-deoxyribose + Adenine | cytosol | - | - | -
acetylornithine transaminase | N(2)-acetyl-L-ornithine + 2-Oxoglutarate <-> 2-acetamido-5-oxopentanoate + L-glutamate | cytosol | 2.6.1.11 | 1265650.3.3585_7.peg | -
glutamate 5-kinase | ATP + L-glutamate -> ADP + L-Glutamate 5-phosphate | cytosol | 2.7.2.11 | 1265650.3.3601.peg | -
Glutamate-5-semialdehyde dehydrogenase, reversible | L-Glutamate 5-phosphate + H+ + NADPH <-> L-Glutamate 5-semialdehyde + NADP+ + phosphate | cytosol | 1.2.1.41 | SA21_RS23060 | -
ornithine transacetylase | N(2)-acetyl-L-ornithine + L-glutamate <-> N-acetyl-L-glutamate(2-) + Ornithine | cytosol | 2.3.1.35 | 1265650.3.3584.peg | -
acetylglutamate kinase | N-acetyl-L-glutamate(2-) + ATP -> N-acetyl-L-gamma-glutamyl phosphate(3-) + ADP | cytosol | 2.7.2.8 | (WP_001068660.1 or SA21_RS22990) or (SA21_RS22990 or WP_001068660.1) | -
L-Arginine:glycine amidinotransferase | 4-Aminobutanoate + L-arginine <-> 4-Guanidinobutanoate + Ornithine | cytosol | - | WP_000130175.1 or SA21_RS12625 or SA21_RS26700 or SA21_RS22960 | -
4-Guanidinobutanoate amidinohydrolase | 4-Guanidinobutanoate + H2O <-> 4-Aminobutanoate + Urea | cytosol | - | WP_001180680.1 or SA21_RS11690 | -
Adenosylmethionine Decarboxylase | S-Adenosyl-L-methionine + H+ -> S-Adenosylmethioninamine + CO2 | cytosol | 4.1.1.50 | SA21_RS25910 | -
allophanate hydrolase | Allophanate + H2O + 3 H+ -> 2 CO2 + 2 Ammonium | cytosol | 3.5.1.54 | SA21_RS15570 and SA21_RS15565 | -
amidase | 4-Guanidinobutanamide + H2O -> 4-Guanidinobutanoate + Ammonium | cytosol | 3.5.1.4 | SA21_RS23130 | -
amidase | H2O + 2-Phenylacetamide -> Ammonium + phenylacetate | cytosol | 3.5.1.4 | SA21_RS23130 | -
amidase | Acetamide + H2O -> Acetate + Ammonium | cytosol | 3.5.1.4 | SA21_RS23130 | -
amidase | Acrylamide + H2O -> acrylate + Ammonium | cytosol | 3.5.1.4 | SA21_RS23130 | -
Arginine deiminase | L-arginine + H2O -> L-citrulline + Ammonium | cytosol | 3.5.3.6 | (WP_000410847.1 or SA21_RS24595) or (SA21_RS24595 or WP_000410847.1) | -
arginine decarboxylase | L-arginine + H+ -> agmatinium(2+) + CO2 | cytosol | 4.1.1.19 | SA21_RS12300 or SA21_RS08305 or (WP_000978690.1 or WP_001278580.1) | -
agmatinase | agmatinium(2+) + H2O -> Putrescine + Urea | cytosol | 3.5.3.11 | SA21_RS08260 or WP_000105550.1 | -
Spermidine:putrescine 4-aminobutyltransferase | Putrescine + Spermidine <-> trimethylenediaminium + Homospermidine | cytosol | - | WP_000197213.1 or SA21_RS22910 | -
Putrescine:putrescine 4-aminobutyltransferase (ammonia-forming) | 2 Putrescine <-> Homospermidine + Ammonium | cytosol | - | WP_000197213.1 or SA21_RS22910 | -
Putrescine Transaminase | 2-Oxoglutarate + Putrescine -> 4-Aminobutanal + L-glutamate | cytosol | 2.6.1.29 | WP_000581214.1 or SA21_RS25705 | -
Arginine racemase | L-arginine <-> D-arginine | cytosol | - | SA21_RS23495 or SA21_RS22375 | -
Arginine succinyltransferase | L-arginine + Succinyl-CoA -> CoA + H+ + N2-Succinyl-L-arginine | cytosol | 2.3.1.109 | SA21_RS19980 or WP_001263885.1 | -
Succinylarginine dihydrolase | 2 H2O + 2 H+ + N2-Succinyl-L-arginine -> CO2 + 2 Ammonium + N2-Succinyl-L-ornithine | cytosol | 2.6.1.69 | (SA21_RS19970 or WP_000123949.1) or (WP_000410847.1 or SA21_RS24595) | -
Succinylornithine transaminase | 2-Oxoglutarate + N2-Succinyl-L-ornithine -> L-glutamate + N2-Succinyl-L-glutamate 5-semialdehyde | cytosol | 2.6.1.81 | SA21_RS19985 | -
Succinylglutamic semialdehyde dehydrogenase | H2O + NAD+ + N2-Succinyl-L-glutamate 5-semialdehyde -> 2 H+ + NADH + N2-Succinyl-L-glutamate | cytosol | 1.2.1.71 | SA21_RS19975 | -
Succinylglutamate desuccinylase | H2O + N2-Succinyl-L-glutamate -> L-glutamate + Succinate | cytosol | 3.5.1.96 | (SA21_RS19965 or WP_000368450.1) or (SA21_RS19965 or WP_000368450.1) | -
Carbamate kinase | ATP + CO2 + Ammonium <-> ADP + Carbamoyl phosphate + 2 H+ | cytosol | 2.7.2.2 | WP_000428749.1 or SA21_RS24600 or WP_000855343.1 or SA21_RS16890 | -
N-acetylornithine carbamoyltransferase | N(2)-acetyl-L-ornithine + Carbamoyl phosphate -> N-Acetyl-L-citrulline + phosphate | cytosol | 2.1.3.9 | WP_000087326.1 or SA21_RS08250 or WP_000098645.1 or SA21_RS26695 or WP_000593034.1 | -
Creatinine iminohydrolase | creatinine + H2O + H+ <-> N-Methylhydantoin + Ammonium | cytosol | - | WP_001176284.1 or SA21_RS18945 | -
L-Erythro-4-Hydroxyglutamate:2-Oxoglutarate Aminotransferase | 2-Oxoglutarate + erythro-4-hydroxy-L-glutamate(1-) -> 4-hydroxy-2-oxoglutarate(2-) + L-glutamate | cytosol | 2.6.1.1 | WP_000462653.1 or SA21_RS19500 | -
2-dehydro-3-deoxy-phosphogluconate aldolase | 4-hydroxy-2-oxoglutarate(2-) <-> glyoxylate + Pyruvate | cytosol | 4.1.2.14 | ((SA21_RS23255 or SA21_RS13725 or SA21_RS24695) and SA21_RS13725) or (SA21_RS24695 or SA21_RS13725 or SA21_RS23255) | -
gamma-glutamyl-gamma aminobutyric acid dehydrogenase | gamma-glutamyl-gamma-butyraldehyde + H2O + NADP+ <-> gamma-glutamyl-gamma aminobutyric acid + 2 H+ + NADPH | cytosol | 1.2.1.- | SA21_RS10800 or WP_001289141.1 or WP_000799940.1 | -
Gamma-glutamyl-gamma aminobutyric acid dehydrogenase, NAD | gamma-glutamyl-gamma-butyraldehyde + H2O + NAD+ <-> gamma-glutamyl-gamma aminobutyric acid + 2 H+ + NADH | cytosol | 1.2.1.- | SA21_RS10800 or WP_000799940.1 or WP_001289141.1 | -
S-Adenosyl-L-methionine:[myelin-basic-protein]-arginine N-omega methyltransferase | S-Adenosyl-L-methionine + [Myeline basic protein] L-arginine <-> S-Adenosyl-L-homocysteine + H+ + [Myeline basic protein] N(omega)-methyl-L-arginine | cytosol | - | WP_000095952.1 | -
methylthioadenosine nucleosidase | 5-Methylthioadenosine + H2O -> 5-Methylthio-D-ribose + Adenine | cytosol | 3.2.2.16 | SA21_RS26660 and SA21_RS26660 | -
L-ProlineNADP+ 5-oxidoreductase | NADP+ + L-proline <-> 1-Pyrroline-5-carboxylate + 2 H+ + NADPH | cytosol | 1.5.1.2 | SA21_RS17595 or WP_000412193.1 | -
L-ProlineNAD+ 5-Oxidoreductase | NAD+ + L-proline -> 1-Pyrroline-5-carboxylate + 2 H+ + NADH | cytosol | 1.5.1.2, 1.5.99.8 | WP_000412193.1 or SA21_RS17595 | -
Proline Dehydrogenase | FAD + L-proline -> 1-Pyrroline-5-carboxylate + FADH2 + H+ | cytosol | 1.5.-.-, 1.5.99.8 | SA21_RS19835 | -
Proline dehydrogenase (trans-4-Hydroxy-L-proline) | trans-4-hydroxy-L-proline + FAD <-> L-1-Pyrroline-3-hydroxy-5-carboxylate + FADH2 + H+ | cytosol | 1.5.99.8 | SA21_RS19835 | -
Glutathionylspermidine amidase | Glutathionylspermidine + H2O -> Reduced glutathione + Spermidine | cytosol | 3.5.1.78 | SA21_RS08545 | -
Glutathionylspermidine synthetase | ATP + Reduced glutathione + Spermidine -> ADP + Glutathionylspermidine + H+ + phosphate | cytosol | 6.3.1.8 | SA21_RS08545 or WP_000442833.1 | -
Spermidine acetyltransferase | Acetyl-CoA + Spermidine -> N(1)-acetylspermidinium(2+) + CoA + H+ | cytosol | 2.3.1.57 | WP_000199997.1 or SA21_RS17895 | -
Spermidine acetyltransferase (N8) | Acetyl-CoA + Spermidine -> CoA + H+ + N(8)-acetylspermidinium(2+) | cytosol | 2.3.1.57, 2.6.1.29 | WP_000199997.1 or SA21_RS17895 | -

Genes: SA21_RS17455, WP_001180680.1, SA21_RS11690, WP_001068660.1, SA21_RS22990, WP_000087326.1, SA21_RS08250, WP_000098645.1, SA21_RS26695, WP_000593034.1, 1265650.3.3585_7.peg, SA21_RS25910, SA21_RS08260, WP_000105550.1, SA21_RS15570, SA21_RS15565, SA21_RS23130, WP_000130175.1, SA21_RS12625, SA21_RS26700, SA21_RS22960, WP_000410847.1, SA21_RS24595, SA21_RS12300, SA21_RS08305, WP_000978690.1, WP_001278580.1, SA21_RS23495, SA21_RS22375, SA21_RS19980, WP_001263885.1, WP_000428749.1, SA21_RS24600, WP_000855343.1, SA21_RS16890, WP_001176284.1, SA21_RS18945, SA21_RS23255, SA21_RS13725, SA21_RS24695, WP_000462653.1, SA21_RS19500, SA21_RS23060, SA21_RS10800, WP_001289141.1, WP_000799940.1, 1265650.3.3601.peg, SA21_RS08545, WP_000442833.1, WP_000095952.1, SA21_RS26660, 1265650.3.3584.peg, SA21_RS17595, WP_000412193.1, SA21_RS19835, WP_000197213.1, SA21_RS22910, WP_000581214.1, SA21_RS25705, SA21_RS19970, WP_000123949.1, SA21_RS19965, WP_000368450.1, SA21_RS19975, SA21_RS19985, WP_000199997.1, SA21_RS17895

Subsystem: Arginine and proline metabolism